# Fatty acid metabolism - Thomasclavelia spiroformis
KEGG pathway tsf01212
Organism: Thomasclavelia spiroformis (Prokaryotes > Bacteria > other Bacillota > Thomasclavelia)
The steps and any description are KEGG's general ones. This genome's genes are matched to them by orthology.
Class: Pathway map

Fatty acid biosynthesis, elongation (module M00083, complete in this genome)
(1) Acetyl-[acyl-carrier protein] + Malonyl-[acyl-carrier protein] => Acetoacetyl-[acp]. Acetyl-[acyl-carrier protein] + Malonyl-[acyl-carrier protein] <=> Acetoacetyl-[acp] + CO2 + Acyl-carrier protein (R04355, EC 2.3.1.179). Catalysed by 3-oxoacyl-[acyl-carrier-protein] synthase II: fabF (NQ543_01305).
(2) Acetoacetyl-[acp] => (3R)-3-Hydroxybutanoyl-[acyl-carrier protein]. (3R)-3-Hydroxybutanoyl-[acyl-carrier protein] + NADP+ <=> Acetoacetyl-[acp] + NADPH + H+ (R04533, EC 1.1.1.100). Catalysed by 3-oxoacyl-[acyl-carrier protein] reductase: fabG (NQ543_01300), NQ543_04845.
(3) (3R)-3-Hydroxybutanoyl-[acyl-carrier protein] => But-2-enoyl-[acyl-carrier protein]. (3R)-3-Hydroxybutanoyl-[acyl-carrier protein] <=> But-2-enoyl-[acyl-carrier protein] + H2O (R04428, EC 4.2.1.59). Catalysed by 3-hydroxyacyl-[acyl-carrier-protein] dehydratase: fabZ (NQ543_01310).
(4) But-2-enoyl-[acyl-carrier protein] => Butyryl-[acp]. Butyryl-[acp] + NAD+ <=> But-2-enoyl-[acyl-carrier protein] + NADH + H+ (R04429, EC 1.3.1.9). Catalysed by enoyl-[acyl-carrier protein] reductase II: NQ543_01285.
(5) Butyryl-[acp] + Malonyl-[acyl-carrier protein] => 3-Oxohexanoyl-[acp]. Butyryl-[acp] + Malonyl-[acyl-carrier protein] <=> 3-Oxohexanoyl-[acp] + CO2 + Acyl-carrier protein (R04952, EC 2.3.1.179). Catalysed by 3-oxoacyl-[acyl-carrier-protein] synthase II: fabF.
(6) 3-Oxohexanoyl-[acp] => (3R)-3-Hydroxyhexanoyl-[acyl-carrier protein]. (3R)-3-Hydroxyhexanoyl-[acyl-carrier protein] + NADP+ <=> 3-Oxohexanoyl-[acp] + NADPH + H+ (R04953, EC 1.1.1.100). Catalysed by 3-oxoacyl-[acyl-carrier protein] reductase: fabG, NQ543_04845.
(7) (3R)-3-Hydroxyhexanoyl-[acyl-carrier protein] => trans-Hex-2-enoyl-[acp]. (3R)-3-Hydroxyhexanoyl-[acyl-carrier protein] <=> trans-Hex-2-enoyl-[acp] + H2O (R04954, EC 4.2.1.59). Catalysed by 3-hydroxyacyl-[acyl-carrier-protein] dehydratase: fabZ.
(8) trans-Hex-2-enoyl-[acp] => Hexanoyl-[acp]. Hexanoyl-[acp] + NAD+ <=> trans-Hex-2-enoyl-[acp] + NADH + H+ (R04955, EC 1.3.1.9). Catalysed by enoyl-[acyl-carrier protein] reductase II: NQ543_01285.
(9) Hexanoyl-[acp] + Malonyl-[acyl-carrier protein] => 3-Oxooctanoyl-[acp]. Hexanoyl-[acp] + Malonyl-[acyl-carrier protein] <=> 3-Oxooctanoyl-[acp] + CO2 + Acyl-carrier protein (R04957, EC 2.3.1.179). Catalysed by 3-oxoacyl-[acyl-carrier-protein] synthase II: fabF.
(10) 3-Oxooctanoyl-[acp] => (3R)-3-Hydroxyoctanoyl-[acyl-carrier protein]. (3R)-3-Hydroxyoctanoyl-[acyl-carrier protein] + NADP+ <=> 3-Oxooctanoyl-[acp] + NADPH + H+ (R04536, EC 1.1.1.100). Catalysed by 3-oxoacyl-[acyl-carrier protein] reductase: fabG, NQ543_04845.
(11) (3R)-3-Hydroxyoctanoyl-[acyl-carrier protein] => trans-Oct-2-enoyl-[acp]. (3R)-3-Hydroxyoctanoyl-[acyl-carrier protein] <=> trans-Oct-2-enoyl-[acp] + H2O (R04537, EC 4.2.1.59). Catalysed by 3-hydroxyacyl-[acyl-carrier-protein] dehydratase: fabZ.
(12) trans-Oct-2-enoyl-[acp] => Octanoyl-[acp]. Octanoyl-[acp] + NAD+ <=> trans-Oct-2-enoyl-[acp] + NADH + H+ (R04958, EC 1.3.1.9). Catalysed by enoyl-[acyl-carrier protein] reductase II: NQ543_01285.
(13) Octanoyl-[acp] + Malonyl-[acyl-carrier protein] => 3-Oxodecanoyl-[acp]. Octanoyl-[acp] + Malonyl-[acyl-carrier protein] <=> 3-Oxodecanoyl-[acp] + CO2 + Acyl-carrier protein (R04960, EC 2.3.1.179). Catalysed by 3-oxoacyl-[acyl-carrier-protein] synthase II: fabF.
(14) 3-Oxodecanoyl-[acp] => (3R)-3-Hydroxydecanoyl-[acyl-carrier protein]. (3R)-3-Hydroxydecanoyl-[acyl-carrier protein] + NADP+ <=> 3-Oxodecanoyl-[acp] + NADPH (R04534, EC 1.1.1.100). Catalysed by 3-oxoacyl-[acyl-carrier protein] reductase: fabG, NQ543_04845.
(15) (3R)-3-Hydroxydecanoyl-[acyl-carrier protein] => trans-Dec-2-enoyl-[acp]. (3R)-3-Hydroxydecanoyl-[acyl-carrier protein] <=> trans-Dec-2-enoyl-[acp] + H2O (R04535, EC 4.2.1.59). Catalysed by 3-hydroxyacyl-[acyl-carrier-protein] dehydratase: fabZ.
(16) trans-Dec-2-enoyl-[acp] => Decanoyl-[acp]. Decanoyl-[acp] + NAD+ <=> trans-Dec-2-enoyl-[acp] + NADH + H+ (R04961, EC 1.3.1.9). Catalysed by enoyl-[acyl-carrier protein] reductase II: NQ543_01285.
(17) Decanoyl-[acp] + Malonyl-[acyl-carrier protein] => 3-Oxododecanoyl-[acp]. Decanoyl-[acp] + Malonyl-[acyl-carrier protein] <=> 3-Oxododecanoyl-[acp] + CO2 + Acyl-carrier protein (R04963, EC 2.3.1.179). Catalysed by 3-oxoacyl-[acyl-carrier-protein] synthase II: fabF.
(18) 3-Oxododecanoyl-[acp] => (3R)-3-Hydroxydodecanoyl-[acyl-carrier protein]. (3R)-3-Hydroxydodecanoyl-[acyl-carrier protein] + NADP+ <=> 3-Oxododecanoyl-[acp] + NADPH + H+ (R04964, EC 1.1.1.100). Catalysed by 3-oxoacyl-[acyl-carrier protein] reductase: fabG, NQ543_04845.
(19) (3R)-3-Hydroxydodecanoyl-[acyl-carrier protein] => trans-Dodec-2-enoyl-[acp]. (3R)-3-Hydroxydodecanoyl-[acyl-carrier protein] <=> trans-Dodec-2-enoyl-[acp] + H2O (R04965, EC 4.2.1.59). Catalysed by 3-hydroxyacyl-[acyl-carrier-protein] dehydratase: fabZ.
(20) trans-Dodec-2-enoyl-[acp] => Dodecanoyl-[acyl-carrier protein]. Dodecanoyl-[acyl-carrier protein] + NAD+ <=> trans-Dodec-2-enoyl-[acp] + NADH + H+ (R04724, EC 1.3.1.9). Catalysed by enoyl-[acyl-carrier protein] reductase II: NQ543_01285.
(21) Dodecanoyl-[acyl-carrier protein] + Malonyl-[acyl-carrier protein] => 3-Oxotetradecanoyl-[acp]. Dodecanoyl-[acyl-carrier protein] + Malonyl-[acyl-carrier protein] <=> 3-Oxotetradecanoyl-[acp] + CO2 + Acyl-carrier protein (R04726, EC 2.3.1.179). Catalysed by 3-oxoacyl-[acyl-carrier-protein] synthase II: fabF.
(22) 3-Oxotetradecanoyl-[acp] => (3R)-3-Hydroxytetradecanoyl-[acyl-carrier protein]. (3R)-3-Hydroxytetradecanoyl-[acyl-carrier protein] + NADP+ <=> 3-Oxotetradecanoyl-[acp] + NADPH + H+ (R04566, EC 1.1.1.100). Catalysed by 3-oxoacyl-[acyl-carrier protein] reductase: fabG, NQ543_04845.
(23) (3R)-3-Hydroxytetradecanoyl-[acyl-carrier protein] => trans-Tetradec-2-enoyl-[acp]. (3R)-3-Hydroxytetradecanoyl-[acyl-carrier protein] <=> trans-Tetradec-2-enoyl-[acp] + H2O (R04568, EC 4.2.1.59). Catalysed by 3-hydroxyacyl-[acyl-carrier-protein] dehydratase: fabZ.
(24) trans-Tetradec-2-enoyl-[acp] => Tetradecanoyl-[acp]. Tetradecanoyl-[acp] + NAD+ <=> trans-Tetradec-2-enoyl-[acp] + NADH + H+ (R04966, EC 1.3.1.9). Catalysed by enoyl-[acyl-carrier protein] reductase II: NQ543_01285.
(25) Tetradecanoyl-[acp] + Malonyl-[acyl-carrier protein] => 3-Oxohexadecanoyl-[acp]. Tetradecanoyl-[acp] + Malonyl-[acyl-carrier protein] <=> 3-Oxohexadecanoyl-[acp] + CO2 + Acyl-carrier protein (R04968, EC 2.3.1.179). Catalysed by 3-oxoacyl-[acyl-carrier-protein] synthase II: fabF.
(26) 3-Oxohexadecanoyl-[acp] => (3R)-3-Hydroxypalmitoyl-[acyl-carrier protein]. (3R)-3-Hydroxypalmitoyl-[acyl-carrier protein] + NADP+ <=> 3-Oxohexadecanoyl-[acp] + NADPH + H+ (R04543, EC 1.1.1.100). Catalysed by 3-oxoacyl-[acyl-carrier protein] reductase: fabG, NQ543_04845.
(27) (3R)-3-Hydroxypalmitoyl-[acyl-carrier protein] => trans-Hexadec-2-enoyl-[acp]. (3R)-3-Hydroxypalmitoyl-[acyl-carrier protein] <=> trans-Hexadec-2-enoyl-[acp] + H2O (R04544, EC 4.2.1.59). Catalysed by 3-hydroxyacyl-[acyl-carrier-protein] dehydratase: fabZ.
(28) trans-Hexadec-2-enoyl-[acp] => Hexadecanoyl-[acp]. Hexadecanoyl-[acp] + NAD+ <=> trans-Hexadec-2-enoyl-[acp] + NADH + H+ (R04969, EC 1.3.1.9). Catalysed by enoyl-[acyl-carrier protein] reductase II: NQ543_01285.

Fatty acid biosynthesis, initiation (module M00082, complete in this genome)
(1) Acetyl-CoA => Malonyl-CoA. ATP + Acetyl-CoA + HCO3- <=> ADP + Orthophosphate + Malonyl-CoA (R00742, EC 6.4.1.2). Catalysed by acetyl-CoA carboxylase, biotin carboxylase subunit: NQ543_01260; acetyl-CoA carboxylase carboxyl transferase subunit alpha: NQ543_01270; acetyl-CoA carboxylase carboxyl transferase subunit beta: accD (NQ543_01265); acetyl-CoA carboxylase biotin carboxyl carrier protein: accB (NQ543_01255).
(2) Malonyl-CoA => Malonyl-[acyl-carrier protein]. Malonyl-CoA + Acyl-carrier protein <=> CoA + Malonyl-[acyl-carrier protein] (R01626, EC 2.3.1.39). Catalysed by [acyl-carrier-protein] S-malonyltransferase: fabD (NQ543_01295).
(3) From the substrate of step 1: Acetyl-CoA => Acetyl-[acyl-carrier protein]. Reaction R01624. No gene is listed for this step.
(4) Acetyl-[acyl-carrier protein] + Malonyl-[acyl-carrier protein] => Acetoacetyl-[acp]. Reaction R04355 (fabF), as in step 1 of module M00083.
  Alternative to steps 3-4: Acetyl-CoA + Malonyl-[acyl-carrier protein] => Acetoacetyl-[acp]. Acetyl-CoA + Malonyl-[acyl-carrier protein] <=> Acetoacetyl-[acp] + CoA + CO2 (R10707, EC 2.3.1.180). Catalysed by 3-oxoacyl-[acyl-carrier-protein] synthase III: NQ543_01280.

Further reactions
  Hexadecanoyl-[acp] => 3-Oxostearoyl-[acp]. Hexadecanoyl-[acp] + Malonyl-[acyl-carrier protein] <=> 3-Oxostearoyl-[acp] + Acyl-carrier protein + CO2 (R07762, EC 2.3.1.179). Catalysed by 3-oxoacyl-[acyl-carrier-protein] synthase II: fabF.
  3-Oxostearoyl-[acp] => (3R)-3-Hydroxyoctadecanoyl-[acyl-carrier protein]. 3-Oxostearoyl-[acp] + NADPH + H+ <=> (3R)-3-Hydroxyoctadecanoyl-[acyl-carrier protein] + NADP+ (R07763, EC 1.1.1.100). Catalysed by 3-oxoacyl-[acyl-carrier protein] reductase: fabG, NQ543_04845.
  (3R)-3-Hydroxyoctadecanoyl-[acyl-carrier protein] => (2E)-Octadecenoyl-[acp]. (3R)-3-Hydroxyoctadecanoyl-[acyl-carrier protein] <=> (2E)-Octadecenoyl-[acp] + H2O (R07764, EC 2.3.1.-, 4.2.1.-). Catalysed by 3-hydroxyacyl-[acyl-carrier-protein] dehydratase: fabZ.
  (2E)-Octadecenoyl-[acp] => Octadecanoyl-[acyl-carrier protein]. (2E)-Octadecenoyl-[acp] + NADH + H+ <=> Octadecanoyl-[acyl-carrier protein] + NAD+ (R07765, EC 1.3.1.9). Catalysed by enoyl-[acyl-carrier protein] reductase II: NQ543_01285.

Modules complete in this genome
  Fatty acid biosynthesis, initiation (M00082)
  Fatty acid biosynthesis, elongation (M00083)

Related pathways
  Citrate cycle (TCA cycle)
